Cardiolipin Biosynthesis CL(20:2(11Z,14Z)/20:3(11Z,14Z,17Z)/16:0/14:0) (SMP0332820)

Organism: Mus musculus
Category: Metabolite Pathway / Metabolic

Summary
Cardiolipin (CL) is an important component of the inner mitochondrial membrane where it constitutes about 20% of the total lipid composition. It is essential for the optimal function of numerous enzymes that are involved in mitochondrial energy metabolism (Wikipedia). Cardiolipin biosynthesis occurs mainly in the mitochondria, but there also exists an alternative synthesis route for CDP-diacylglycerol that takes place in the endoplasmic reticulum. This second route may supplement this pathway. All membrane-localized enzymes are coloured dark green in the image. First, dihydroxyacetone phosphate (or glycerone phosphate) from glycolysis is used by the cytosolic enzyme glycerol-3-phosphate dehydrogenase [NAD(+)] to synthesize sn-glycerol 3-phosphate. Second, the mitochondrial outer membrane enzyme glycerol-3-phosphate acyltransferase esterifies an acyl-group to the sn-1 position of sn-glycerol 3-phosphate to form 1-acyl-sn-glycerol 3-phosphate (lysophosphatidic acid or LPA). Third, the enzyme 1-acyl-sn-glycerol-3-phosphate acyltransferase converts LPA into phosphatidic acid (PA or 1,2-diacyl-sn-glycerol 3-phosphate) by esterifying an acyl-group to the sn-2 position of the glycerol backbone. PA is then transferred to the inner mitochondrial membrane to continue cardiolipin synthesis. Fourth, magnesium-dependent phosphatidate cytidylyltransferase catalyzes the conversion of PA into CDP-diacylglycerol. Fifth, CDP-diacylglycerol--glycerol-3-phosphate 3-phosphatidyltransferase synthesizes phosphatidylglycerophosphate (PGP). Sixth, phosphatidylglycerophosphatase and protein-tyrosine phosphatase dephosphorylates PGP to form phosphatidylglycerol (PG). Last, cardiolipin synthase catalyzes the synthesis of cardiolipin by transferring a phosphatidyl group from a second CDP-diacylglycerol to PG. It requires a divalent metal cation cofactor.

References
PMID 3027100, PMID 3755721, PMID 3015943, PMID 1721057, PMID 16682971, PMID 16141072